One subsystem of AGORA2 Staphylococcus aureus M0351, a genome-scale metabolic model of Staphylococcus aureus M0351, version 2.01: 3 reactions and 4 genes.

1. prephenate dehydrogenase, EC 1.3.1.12
   NAD+ + Prephenate => 3-(4-hydroxyphenyl)pyruvate + CO2 + NADH  (cytosol)
   Genes: 1158524.3.1310_15.peg

2. Tyrosine Transaminase, EC 2.6.1.1, 2.6.1.5, 2.6.1.57, 2.6.1.9
   2-Oxoglutarate + L-tyrosine <=> 3-(4-hydroxyphenyl)pyruvate + L-glutamate  (cytosol)
   Genes: 1158524.3.1906_21.peg or 1158524.3.693_17.peg

3. PrephenateNADP+ oxidoreductase(decarboxylating), EC 1.3.1.13
   NADP+ + Prephenate => 3-(4-hydroxyphenyl)pyruvate + CO2 + NADPH  (cytosol)
   Genes: UGW_RS10645

Genes: 1158524.3.1310_15.peg, UGW_RS10645, 1158524.3.1906_21.peg, 1158524.3.693_17.peg

Subsystem: Tyrosine metabolism